Cardiolipin Biosynthesis CL(18:1(11Z)/22:5(7Z,10Z,13Z,16Z,19Z)/18:2(9Z,12Z)/18:2(9Z,12Z)) (SMP0079017, PW080033)

Organism: Bos taurus
Category: Metabolic

Description:
Cardiolipin (CL) is an important component of the inner mitochondrial membrane where it constitutes about 20% of the total lipid composition. It is essential for the optimal function of numerous enzymes that are involved in mitochondrial energy metabolism. (Wikipedia) Cardiolipin biosynthesis occurs mainly in the mitochondria, but there also exists an alternative synthesis route for CDP-diacylglycerol that takes place in the endoplasmic reticulum. This second route may supplement this pathway. All membrane-localized enzymes are coloured dark green in the image. First, dihydroxyacetone phosphate (or glycerone phosphate) from glycolysis is used by the cytosolic enzyme glycerol-3-phosphate dehydrogenase [NAD(+)] to synthesize sn-glycerol 3-phosphate. Second, the mitochondrial outer membrane enzyme glycerol-3-phosphate acyltransferase esterifies an acyl-group to the sn-1 position of sn-glycerol 3-phosphate to form 1-acyl-sn-glycerol 3-phosphate (lysophosphatidic acid or LPA). Third, the enzyme 1-acyl-sn-glycerol-3-phosphate acyltransferase converts LPA into phosphatidic acid (PA or 1,2-diacyl-sn-glycerol 3-phosphate) by esterifying an acyl-group to the sn-2 position of the glycerol backbone. PA is then transferred to the inner mitochondrial membrane to continue cardiolipin synthesis. Fourth, magnesium-dependent phosphatidate cytidylyltransferase catalyzes the conversion of PA into CDP-diacylglycerol. Fifth, CDP-diacylglycerol--glycerol-3-phosphate 3-phosphatidyltransferase synthesizes phosphatidylglycerophosphate (PGP). Sixth, phosphatidylglycerophosphatase and protein-tyrosine phosphatase dephosphorylates PGP to form phosphatidylglycerol (PG). Last, cardiolipin synthase catalyzes the synthesis of cardiolipin by transferring a phosphatidyl group from a second CDP-diacylglycerol to PG. It requires a divalent metal cation cofactor.

Proteins:
Glycerol-3-phosphate dehydrogenase [NAD(+)], cytoplasmic (GPD1, Q5EA88); Phosphatidate cytidylyltransferase 2 (CDS2, A0JNC1); Dihydroxyacetone phosphate acyltransferase (GNPAT, A4IF87); CDP-diacylglycerol--glycerol-3-phosphate 3-phosphatidyltransferase, mitochondrial (PGS1, Q2KJ28); CRLS1 protein (CRLS1, A5PJS7); Protein tyrosine phosphatase, mitochondrial 1 (PTPMT1, Q2NKZ7); 1-acyl-sn-glycerol-3-phosphate acyltransferase delta (AGPAT4, Q5E9R2)

Metabolites:
CDP-DG(18:1(11Z)/22:5(7Z,10Z,13Z,16Z,19Z)); CDP-DG(18:2(9Z,12Z)/18:2(9Z,12Z)); CL(18:1(11Z)/22:5(7Z,10Z,13Z,16Z,19Z)/18:2(9Z,12Z)/18:2(9Z,12Z)); Clupanodonoyl-CoA; Coenzyme A; Cytidine monophosphate; Cytidine triphosphate; Dihydroxyacetone phosphate; Glycerol 3-phosphate; Hydrogen Ion; LPA(18:1(11Z)/0:0); NAD; NADH; PA(18:1(11Z)/22:5(7Z,10Z,13Z,16Z,19Z)); PG(18:1(11Z)/22:5(7Z,10Z,13Z,16Z,19Z)); PGP(18:1(11Z)/22:5(7Z,10Z,13Z,16Z,19Z)); Phosphate; Pyrophosphate; Water; cis-Vaccenoyl-CoA

Reactions:
1. NADH + Dihydroxyacetone phosphate + Hydrogen Ion => NAD + Glycerol 3-phosphate; enzyme: Glycerol-3-phosphate dehydrogenase [NAD(+)], cytoplasmic (GPD1)
2. Glycerol 3-phosphate + cis-Vaccenoyl-CoA => Coenzyme A + LPA(18:1(11Z)/0:0); enzyme: Dihydroxyacetone phosphate acyltransferase (GNPAT)
3. Clupanodonoyl-CoA + LPA(18:1(11Z)/0:0) => Coenzyme A + PA(18:1(11Z)/22:5(7Z,10Z,13Z,16Z,19Z)); enzyme: 1-acyl-sn-glycerol-3-phosphate acyltransferase delta (AGPAT4)
4. Transport: PA(18:1(11Z)/22:5(7Z,10Z,13Z,16Z,19Z)) [Mitochondrial Outer Membrane] => PA(18:1(11Z)/22:5(7Z,10Z,13Z,16Z,19Z)) [Mitochondrial Inner Membrane]
5. Cytidine triphosphate + PA(18:1(11Z)/22:5(7Z,10Z,13Z,16Z,19Z)) => CDP-DG(18:1(11Z)/22:5(7Z,10Z,13Z,16Z,19Z)) + Pyrophosphate; enzyme: Phosphatidate cytidylyltransferase 2 (CDS2); EC 2.7.7.41
6. CDP-DG(18:1(11Z)/22:5(7Z,10Z,13Z,16Z,19Z)) + Glycerol 3-phosphate => Cytidine monophosphate + PGP(18:1(11Z)/22:5(7Z,10Z,13Z,16Z,19Z)); enzyme: CDP-diacylglycerol--glycerol-3-phosphate 3-phosphatidyltransferase, mitochondrial (PGS1); EC 2.7.8.5
7. Water + PGP(18:1(11Z)/22:5(7Z,10Z,13Z,16Z,19Z)) => Phosphate + PG(18:1(11Z)/22:5(7Z,10Z,13Z,16Z,19Z)); enzyme: Protein tyrosine phosphatase, mitochondrial 1 (PTPMT1)
8. CDP-DG(18:2(9Z,12Z)/18:2(9Z,12Z)) + PG(18:1(11Z)/22:5(7Z,10Z,13Z,16Z,19Z)) => Cytidine monophosphate + CL(18:1(11Z)/22:5(7Z,10Z,13Z,16Z,19Z)/18:2(9Z,12Z)/18:2(9Z,12Z)); enzyme: CRLS1 protein (CRLS1)

Linked pathways:
Glycolysis via Dihydroxyacetone phosphate